46679.0 (lanl/friendlyNets): Glycolysis / Gluconeogenesis
Organism: Pseudomonas mucidolens
19 reactions and 47 genes.
The model file names no subsystems; reactions are grouped by the subsystem or pathway that their identifiers have in BiGG, VMH, KEGG or MetaCyc, so a group may be only a fragment of its pathway.

1. ATP:oxaloacetate carboxy-lyase (transphosphorylating;phosphoenolpyruvate-forming) (rxn00247_c0), EC 4.1.1.49
   ATP + Oxaloacetate → CO2 + Phosphoenolpyruvate + ADP  (cytosol)
   Genes: SDV07484.1

2. 2-phospho-D-glycerate hydro-lyase (phosphoenolpyruvate-forming) (rxn00459_c0), EC 4.2.1.11
   2-Phospho-D-glycerate ⇌ H2O + Phosphoenolpyruvate  (cytosol)
   Genes: SDV02926.1

3. beta-D-Glucose 6-phosphate ketol-isomerase (rxn02380_c0), EC 5.3.1.9
   beta-D-Glucose 6-phosphate ⇌ D-fructose-6-phosphate  (cytosol)
   Genes: SDV05268.1

4. (S)-Lactate:NAD+ oxidoreductase (rxn00499_c0), EC 1.1.1.27
   NAD + L-Lactate ⇌ NADH + Pyruvate + H+  (cytosol)
   Genes: SDU89546.1 or SDU84641.1

5. ATP:pyruvate 2-O-phosphotransferase (rxn00148_c0), EC 2.7.1.40
   ATP + Pyruvate → ADP + Phosphoenolpyruvate + H+  (cytosol)
   Genes: SDU84349.1 or SDU86730.1

6. pyruvate:thiamin diphosphate acetaldehydetransferase (decarboxylating) (rxn00011_c0), EC 1.2.4.1, 2.2.1.6, 4.1.1.1
   Pyruvate + TPP + H+ → CO2 + 2-Hydroxyethyl-ThPP  (cytosol)
   Genes: SDV06607.1 or (SDV05156.1 and SDV05161.1)

7. 2-(alpha-Hydroxyethyl)thiamine diphosphate:lipoamide (rxn02342_c0), EC 1.2.4.1
   2-Hydroxyethyl-ThPP + Lipoamide ⇌ S-Acetyldihydrolipoamide + TPP  (cytosol)
   Genes: SDV06607.1

8. acetyl-CoA:enzyme N6-(dihydrolipoyl)lysine S-acetyltransferase (rxn01871_c0), EC 2.3.1.12
   Acetyl-CoA + Dihydrolipoamide ⇌ CoA + S-Acetyldihydrolipoamide  (cytosol)
   Genes: SDV06612.1

9. 2-Phospho-D-glycerate 2,3-phosphomutase (rxn01106_c0), EC 5.4.2.1, 5.4.2.11, 5.4.2.12
   2-Phospho-D-glycerate ⇌ 3-Phosphoglycerate  (cytosol)
   Genes: SDV07154.1

10. ATP:3-phospho-D-glycerate 1-phosphotransferase (rxn01100_c0), EC 2.7.2.3
   3-Phosphoglycerate + ATP ⇌ ADP + 1,3-Bisphospho-D-glycerate  (cytosol)
   Genes: SDV10590.1

11. D-Glyceraldehyde-3-phosphate:NAD+ oxidoreductase(phosphorylating) (rxn00781_c0), EC 1.2.1.12, 1.2.1.59
   NAD + Phosphate + Glyceraldehyde3-phosphate ⇌ 1,3-Bisphospho-D-glycerate + NADH + H+  (cytosol)
   Genes: SDU84247.1

12. D-Glyceraldehyde-3-phosphate:NADP+ oxidoreductase(phosphorylating) (rxn00782_c0), EC 1.2.1.13, 1.2.1.59
   NADPH + H+ + 1,3-Bisphospho-D-glycerate → NADP + Phosphate + Glyceraldehyde3-phosphate  (cytosol)
   Genes: SDU87458.1

13. D-glyceraldehyde-3-phosphate aldose-ketose-isomerase (rxn00747_c0), EC 5.3.1.1
   Glyceraldehyde3-phosphate ⇌ Glycerone-phosphate  (cytosol)
   Genes: SDU91735.1 or SDV05332.1

14. Ethanol:NAD+ oxidoreductase (rxn00543_c0), EC 1.1.1.1, 1.1.1.71
   Ethanol + NAD ⇌ NADH + H+ + Acetaldehyde  (cytosol)
   Genes: SDV04905.1 or SDU82798.1 or SDV02310.1 or SDU97233.1 or SDU90521.1 or SDV01160.1 or SDU89206.1 or SDU89112.1 or SDU97456.1 or SDU97384.1 or SDV11272.1 or SDU95174.1

15. Acetaldehyde:NAD+ oxidoreductase (rxn00506_c0), EC 1.2.1.3, 1.2.1.5
   H2O + NAD + Acetaldehyde → NADH + Acetate + 2 H+  (cytosol)
   Genes: SDU97720.1 or SDU97566.1 or SDV12030.1 or SDU97215.1 or SDV09052.1 or SDV09479.1 or SDU89220.1 or SDU90514.1 or SDV10212.1 or SDU96862.1 or SDU95698.1

16. Acetate:CoA ligase (AMP-forming) (rxn00175_c0), EC 6.2.1.1
   ATP + CoA + Acetate → PPi + AMP + Acetyl-CoA + H+  (cytosol)
   Genes: SDV05271.1 or SDU85291.1 or SDU96064.1

17. Acetaldehyde:NADP+ oxidoreductase (rxn00507_c0), EC 1.2.1.3, 1.2.1.4, 1.2.1.5
   H2O + NADP + Acetaldehyde ⇌ NADPH + Acetate + 2 H+  (cytosol)
   Genes: SDV06247.1

18. alpha-D-Glucose 1-phosphate 1,6-phosphomutase (rxn00704_c0), EC 5.4.2.2, 5.4.2.5
   Glucose-1-phosphate ⇌ D-glucose-6-phosphate  (cytosol)
   Genes: SDV09444.1 or SDU95048.1

19. D-glucose 1-epimerase (rxn01171_c0), EC 5.1.3.3
   D-Glucose ⇌ beta-D-Glucose  (cytosol)
   Genes: SDU92704.1